One subsystem of Model Exported from COBRA Toolbox (hongzhonglu/yeast_GEM_multi_omics_analysis), a genome-scale metabolic model of Saccharomyces cerevisiae S288C: 24 reactions.

reaction | equation | compartment | EC | gene rule | PMID
diglyceride (1-16:0, 2-16:1) transport, ER membrane-Golgi membrane | diglyceride (1-16:0, 2-16:1) (s_2967) <-> diglyceride (1-16:0, 2-16:1) (s_2996) | cytoplasm | - | - | -
diglyceride (1-16:1, 2-16:1) transport, ER membrane-Golgi membrane | diglyceride (1-16:1, 2-16:1) (s_2969) <-> diglyceride (1-16:1, 2-16:1) (s_3000) | cytoplasm | - | - | -
diglyceride (1-18:0, 2-16:1) transport, ER membrane-Golgi membrane | diglyceride (1-18:0, 2-16:1) (s_2971) <-> diglyceride (1-18:0, 2-16:1) (s_3004) | cytoplasm | - | - | -
diglyceride (1-18:1, 2-16:1) transport, ER membrane-Golgi membrane | diglyceride (1-18:1, 2-16:1) (s_2973) <-> diglyceride (1-18:1, 2-16:1) (s_3008) | cytoplasm | - | - | -
diglyceride (1-16:0, 2-18:1) transport, ER membrane-Golgi membrane | diglyceride (1-16:0, 2-18:1) (s_2968) <-> diglyceride (1-16:0, 2-18:1) (s_2998) | cytoplasm | - | - | -
diglyceride (1-16:1, 2-18:1) transport, ER membrane-Golgi membrane | diglyceride (1-16:1, 2-18:1) (s_2970) <-> diglyceride (1-16:1, 2-18:1) (s_3002) | cytoplasm | - | - | -
diglyceride (1-18:0, 2-18:1) transport, ER membrane-Golgi membrane | diglyceride (1-18:0, 2-18:1) (s_2972) <-> diglyceride (1-18:0, 2-18:1) (s_3006) | cytoplasm | - | - | -
diglyceride (1-18:1, 2-18:1) transport, ER membrane-Golgi membrane | diglyceride (1-18:1, 2-18:1) (s_2974) <-> diglyceride (1-18:1, 2-18:1) (s_3010) | cytoplasm | - | - | -
phosphatidate (1-16:0, 2-16:1) transport, ER membrane-Golgi membrane | phosphatidate (1-16:0, 2-16:1) (s_2954) <-> phosphatidate (1-16:0, 2-16:1) (s_2993) | cytoplasm | - | - | -
phosphatidate (1-16:1, 2-16:1) transport, ER membrane-Golgi membrane | phosphatidate (1-16:1, 2-16:1) (s_2956) <-> phosphatidate (1-16:1, 2-16:1) (s_2999) | cytoplasm | - | - | -
phosphatidate (1-18:0, 2-16:1) transport, ER membrane-Golgi membrane | phosphatidate (1-18:0, 2-16:1) (s_2958) <-> phosphatidate (1-18:0, 2-16:1) (s_3003) | cytoplasm | - | - | -
phosphatidate (1-18:1, 2-16:1) transport, ER membrane-Golgi membrane | phosphatidate (1-18:1, 2-16:1) (s_2960) <-> phosphatidate (1-18:1, 2-16:1) (s_3007) | cytoplasm | - | - | -
phosphatidate (1-16:0, 2-18:1) transport, ER membrane-Golgi membrane | phosphatidate (1-16:0, 2-18:1) (s_2955) <-> phosphatidate (1-16:0, 2-18:1) (s_2997) | cytoplasm | - | - | -
phosphatidate (1-16:1, 2-18:1) transport, ER membrane-Golgi membrane | phosphatidate (1-16:1, 2-18:1) (s_2957) <-> phosphatidate (1-16:1, 2-18:1) (s_3001) | cytoplasm | - | - | -
phosphatidate (1-18:0, 2-18:1) transport, ER membrane-Golgi membrane | phosphatidate (1-18:0, 2-18:1) (s_2959) <-> phosphatidate (1-18:0, 2-18:1) (s_3005) | cytoplasm | - | - | -
phosphatidate (1-18:1, 2-18:1) transport, ER membrane-Golgi membrane | phosphatidate (1-18:1, 2-18:1) (s_2961) <-> phosphatidate (1-18:1, 2-18:1) (s_3009) | cytoplasm | - | - | -
1-phosphatidyl-1D-myo-inositol (1-16:0, 2-16:1) transport, ER membrane-Golgi membrane | 1-phosphatidyl-1D-myo-inositol (1-16:0, 2-16:1) (s_3118) <-> 1-phosphatidyl-1D-myo-inositol (1-16:0, 2-16:1) (s_3358) | cytoplasm | - | - | -
1-phosphatidyl-1D-myo-inositol (1-16:1, 2-16:1) transport, ER membrane-Golgi membrane | 1-phosphatidyl-1D-myo-inositol (1-16:1, 2-16:1) (s_3119) <-> 1-phosphatidyl-1D-myo-inositol (1-16:1, 2-16:1) (s_3362) | cytoplasm | - | - | -
1-phosphatidyl-1D-myo-inositol (1-18:0, 2-16:1) transport, ER membrane-Golgi membrane | 1-phosphatidyl-1D-myo-inositol (1-18:0, 2-16:1) (s_3120) <-> 1-phosphatidyl-1D-myo-inositol (1-18:0, 2-16:1) (s_3364) | cytoplasm | - | - | -
1-phosphatidyl-1D-myo-inositol (1-18:1, 2-16:1) transport, ER membrane-Golgi membrane | 1-phosphatidyl-1D-myo-inositol (1-18:1, 2-16:1) (s_3121) <-> 1-phosphatidyl-1D-myo-inositol (1-18:1, 2-16:1) (s_3366) | cytoplasm | - | - | -
1-phosphatidyl-1D-myo-inositol (1-16:0, 2-18:1) transport, ER membrane-Golgi membrane | 1-phosphatidyl-1D-myo-inositol (1-16:0, 2-18:1) (s_3122) <-> 1-phosphatidyl-1D-myo-inositol (1-16:0, 2-18:1) (s_3368) | cytoplasm | - | - | -
1-phosphatidyl-1D-myo-inositol (1-16:1, 2-18:1) transport, ER membrane-Golgi membrane | 1-phosphatidyl-1D-myo-inositol (1-16:1, 2-18:1) (s_3123) <-> 1-phosphatidyl-1D-myo-inositol (1-16:1, 2-18:1) (s_3370) | cytoplasm | - | - | -
1-phosphatidyl-1D-myo-inositol (1-18:0, 2-18:1) transport, ER membrane-Golgi membrane | 1-phosphatidyl-1D-myo-inositol (1-18:0, 2-18:1) (s_3124) <-> 1-phosphatidyl-1D-myo-inositol (1-18:0, 2-18:1) (s_3372) | cytoplasm | - | - | -
1-phosphatidyl-1D-myo-inositol (1-18:1, 2-18:1) transport, ER membrane-Golgi membrane | 1-phosphatidyl-1D-myo-inositol (1-18:1, 2-18:1) (s_3125) <-> 1-phosphatidyl-1D-myo-inositol (1-18:1, 2-18:1) (s_3374) | cytoplasm | - | - | -

Subsystem: Transport [erm, gm]